Reactions with no subsystem in Nitrosococcus oceani ATCC 19707 (part 3 of 3)
Subsystem of Nitrosococcus oceani ATCC 19707 SEED model (ModelSEED/ProjectNotebooks), a genome-scale metabolic model of Nitrosococcus oceani ATCC 19707. It holds 569 reactions and 327 genes.

385. Mercury (Hg+2) ABC transporter (rxn10343)
   H2O [cytosol] + ATP [cytosol] + Hg2+ [cytosol] → ADP [cytosol] + Phosphate [cytosol] + H+ [cytosol] + Hg2+ [extracellular]
   Genes: peg.2230 or peg.338

386. isoheptadecanoyl-lipoteichoic acid synthesis (n=24), linked, N-acetylglucosamine substituted (rxn10310), EC 2.7.8.-
   24 UDP-N-acetylglucosamine + Isoheptadecanoyllipoteichoic acid (n=24), linked, unsubstituted ⇌ 24 UDP + Isoheptadecanoyllipoteichoic acid (n=24), linked, N-acetyl-D-glucosamine  (cytosol)
   Genes: peg.2007

387. Dipeptide transport via ABC system (ala-leu) (rxn05544), EC 3.6.3.23, 3.A.1.5.-
   H2O [cytosol] + ATP [cytosol] + Ala-Leu [extracellular] → ADP [cytosol] + Phosphate [cytosol] + H+ [cytosol] + Ala-Leu [cytosol]
   Genes: peg.1132 or peg.1384 or (peg.2810 and peg.2811) or peg.2922

388. Nitrous-oxide:(acceptor) oxidoreductase (NO-forming) (rxn01806), EC 1.7.99.7
   NADH + 2 H+ + 2 NO ⇌ H2O + NAD + Nitrous oxide  (cytosol)
   Genes: peg.1478 and peg.1479

389. Betaine-ABC transport (rxn05181), EC 3.A.1.12.-
   H2O [cytosol] + ATP [cytosol] + BET [extracellular] → ADP [cytosol] + Phosphate [cytosol] + H+ [cytosol] + BET [cytosol]
   Genes: peg.658

390. ATP:GTP 3'-pyrophosphotransferase (rxn00303), EC 2.7.6.5
   ATP + GTP ⇌ AMP + Guanosine 5'-triphosphate,3'-diphosphate  (cytosol)
   Genes: peg.530 or peg.802

391. magnesium transport in/out via permease (no H+) (rxn05616), EC 1.A.35.-.-
   Mg [extracellular] → Mg [cytosol]
   Genes: peg.1312 or peg.1470 or peg.1731

392. 2,3-Dihydroxy-3-methylbutanoate:NADP+ oxidoreductase (isomerizing) (rxn02186), EC 1.1.1.86
   NADPH + H+ + ALCTT ⇌ NADP + 2,3-Dihydroxy-isovalerate  (cytosol)
   Genes: peg.2138

393. Gly-Cys ABC transporters (rxn12848), EC 3.A.1.5.-
   H2O [cytosol] + ATP [cytosol] + Gly-Cys [extracellular] → ADP [cytosol] + Phosphate [cytosol] + Gly-Cys [cytosol]
   Genes: peg.1132 or peg.1384 or (peg.2810 and peg.2811) or peg.2922

394. NAD(P) transhydrogenase (rxn10125), EC 1.6.1.1
   NADH [cytosol] + NADP [cytosol] + 2 H+ [extracellular] ⇌ NAD [cytosol] + NADPH [cytosol] + 2 H+ [cytosol]
   Genes: peg.867 and peg.868

395. L-lactate reversible transport via proton symport (rxn05602)
   H+ [extracellular] + L-Lactate [extracellular] ⇌ H+ [cytosol] + L-Lactate [cytosol]
   Genes: peg.2377

396. NADPH:protein-disulfide oxidoreductase (rxn06526), EC 1.8.1.8
   NADP + Protein dithiol ⇌ NADPH + H+ + Protein disulfide  (cytosol)
   Genes: peg.239

397. Undecaprenyl-diphospho-N-acetylmuramoyl-(N-acetylglucosamine)- (rxn03406), EC 6.3.1.2
   ATP + NH3 + Undecaprenyl-diphospho-N-acetylmuramoyl-(N-acetylglucosamine)-L-alanyl-D-glutamyl-L-lysyl-D-alanyl-D-alanine → ADP + Phosphate + H+ + Undecaprenyl-diphospho-N-acetylmuramoyl-(N-acetylglucosamine)-L-alanyl-D-glutaminyl-L-lysyl-D-alanyl-D-alanine  (cytosol)
   Genes: peg.2516

398. Dipeptide transport via ABC system (ala-gly) (rxn05542), EC 3.6.3.23, 3.A.1.5.-
   H2O [cytosol] + ATP [cytosol] + L-alanylglycine [extracellular] → ADP [cytosol] + Phosphate [cytosol] + H+ [cytosol] + L-alanylglycine [cytosol]
   Genes: peg.1132 or peg.1384 or (peg.2810 and peg.2811) or peg.2922

399. NCAIR synthetase and NCAIR mutase (rxn05229)
   ATP + H2CO3 + AIR → ADP + Phosphate + H+ + 5'-Phosphoribosyl-4-carboxy-5-aminoimidazole  (cytosol)
   Genes: peg.1927

400. ATP synthase (four protons for one ATP) (rxn10042), EC 3.6.3.14
   ADP [cytosol] + Phosphate [cytosol] + 4 H+ [extracellular] ⇌ H2O [cytosol] + ATP [cytosol] + 3 H+ [cytosol]
   Genes: peg.2185 and peg.2186 and peg.2187 and peg.2188 and peg.2189 and peg.2190 and peg.2191 and peg.2287

401. ATP:Sedoheptulose 7-phosphate 1-phosphotransferase (rxn01343), EC 2.7.1.11
   ATP + Sedoheptulose7-phosphate ⇌ ADP + Sedoheptulose 1,7-bisphosphate  (cytosol)
   Genes: peg.1628

402. Reduced azurin:oxygen oxidoreductase (rxn05890), EC 1.7.2.1
   H2O + NO + Oxidized azurin ⇌ 2 H+ + Nitrite + Reduced azurin  (cytosol)
   Genes: peg.627

403. Vitamin ABC transport (rxn05187)
   H2O [cytosol] + ATP [cytosol] + Vitamin B12 [extracellular] → ADP [cytosol] + Phosphate [cytosol] + H+ [cytosol] + Vitamin B12 [cytosol]
   Genes: peg.679 and peg.681

404. (S)-Hydroxydecanoyl-CoA hydro-lyase (rxn03245), EC 4.2.1.17
   (S)-Hydroxydecanoyl-CoA ⇌ H2O + (2E)-Decenoyl-CoA  (cytosol)
   Genes: peg.2859 or peg.587

405. acyl-CoA dehydrogenase (decanoyl-CoA) (rxn10012), EC 1.3.99.3
   NADH + H+ + (2E)-Decenoyl-CoA → NAD + Decanoyl-CoA  (cytosol)
   Genes: peg.2861

406. O-Phospho-4-hydroxy-L-threonine phospho-lyase (adding water) (rxn03446), EC 4.2.3.1
   H2O + 4-(Phosphonooxy)-threonine → Phosphate + H+ + 4-Hydroxy-L-threonine  (cytosol)
   Genes: peg.1844

407. Imidazole acetaldehyde:NAD+ oxidoreductase (rxn02853), EC 1.2.1.3
   H2O + NAD + Imidazole acetaldehyde ⇌ NADH + 2 H+ + 4-Imidazoleacetate  (cytosol)
   Genes: peg.1698 or peg.2365

408. Guanosine-3',5'-bis(diphosphate) 3'-pyrophosphohydrolase (rxn00242), EC 3.1.7.2
   H2O + Guanosine 3',5'-bis(diphosphate) → PPi + GDP  (cytosol)
   Genes: peg.530

409. Cob(1)alamin transport via ABC system (rxn10147), EC 3.6.3.33
   H2O [cytosol] + ATP [cytosol] + Cbl [extracellular] → ADP [cytosol] + Phosphate [cytosol] + H+ [cytosol] + Cbl [cytosol]
   Genes: peg.1976 and peg.679 and peg.681

410. cytochrome oxidase bo3 (ubiquinol-8: 2.5 protons) (rxn10113)
   0.5 O2 [cytosol] + 2.5 H+ [cytosol] + Ubiquinol-8 [cytosol] → H2O [cytosol] + 2.5 H+ [extracellular] + Ubiquinone-8 [cytosol]
   Genes: (peg.1097 and peg.1098) or peg.2004

411. cytochrome-c oxidase (H+/e- = 2) (rxn10043), EC 1.9.3.1
   0.5 O2 [cytosol] + 6 H+ [cytosol] + 2 Cytochrome c2+ [cytosol] ⇌ H2O [cytosol] + 4 H+ [extracellular] + 2 Cytochrome c3+ [cytosol]
   Genes: (peg.2062 and peg.2064 and peg.2065) or (peg.2969 and peg.2970) or (peg.620 and peg.621 and peg.622)

412. Orthophosphate-ABC transport (rxn05145), EC 3.6.3.27, 3.A.1.7.-, 7.3.2.1
   H2O [cytosol] + ATP [cytosol] + Phosphate [extracellular] ⇌ ADP [cytosol] + 2 Phosphate [cytosol] + H+ [cytosol]
   Genes: (peg.1792 and peg.1794 and peg.1795) or (peg.964 and peg.966 and peg.967)

413. 3-Oxooctodecanoyl-ACP:malonyl-[acyl-carrier-protein] C-acyltransferase (decarboxylating) (rxn05460), EC 2.3.1.0
   H+ + hexadecanoyl-acp + Malonyl-acyl-carrierprotein- → CO2 + ACP + 3-Oxooctodecanoyl-ACP  (cytosol)
   Genes: peg.2625 and peg.2629

414. 3-Hydroxyoctodecanoyl-ACP:NADP+ oxidoreductase (rxn05461), EC 1.1.1.0
   NADPH + H+ + 3-Oxooctodecanoyl-ACP ⇌ NADP + 3-Hydroxyoctodecanoyl-ACP  (cytosol)
   Genes: peg.2627

415. trans-Octodec-2-enoyl-ACP hydro-lyase (rxn05462), EC 4.2.1.0
   3-Hydroxyoctodecanoyl-ACP ⇌ H2O + trans-Octodec-2-enoyl-ACP  (cytosol)
   Genes: peg.493

416. trans-Octodec-2-enoyl-ACP:NAD+ oxidoreductase (A-specific) (rxn05464), EC 1.3.1.0
   NADH + H+ + trans-Octodec-2-enoyl-ACP → NAD + Octodecanoyl-ACP  (cytosol)
   Genes: peg.2972

417. Proton sodium antiport (rxn05209)
   H+ [cytosol] + Na+ [extracellular] ⇌ H+ [extracellular] + Na+ [cytosol]
   Genes: peg.563

418. (S)-3-Hydroxytetradecanoyl-CoA hydro-lyase (rxn03241), EC 4.2.1.17
   (S)-3-Hydroxytetradecanoyl-CoA ⇌ H2O + (2E)-Tetradecenoyl-CoA  (cytosol)
   Genes: peg.2859 or peg.587

419. acyl-CoA dehydrogenase (tetradecanoyl-CoA) (rxn10014), EC 1.3.99.3
   NADH + H+ + (2E)-Tetradecenoyl-CoA → NAD + Myristoyl-CoA  (cytosol)
   Genes: peg.2861

420. Dipeptide transport via ABC system (gly-met) (rxn05535), EC 3.6.3.23, 3.A.1.5.-
   H2O [cytosol] + ATP [cytosol] + Gly-Met [extracellular] → ADP [cytosol] + Phosphate [cytosol] + H+ [cytosol] + Gly-Met [cytosol]
   Genes: peg.1132 or peg.1384 or (peg.2810 and peg.2811) or peg.2922

421. Gly-Try ABC transporters (rxn12851), EC 3.A.1.5.-
   H2O [cytosol] + ATP [cytosol] + Gly-Tyr [extracellular] → ADP [cytosol] + Phosphate [cytosol] + Gly-Tyr [cytosol]
   Genes: peg.1132 or peg.1384 or (peg.2810 and peg.2811) or peg.2922

422. mRNA synthesis (rxn05295)
   0.7706 ATP + 0.9496 GTP + 0.5853 CTP + 0.6331 UTP ⇌ 2.9386 PPi + mRNA  (cytosol)
   Genes: (peg.1291 and peg.1333 and peg.1540 and peg.1570 and peg.1571 and peg.1849 and peg.2199 and peg.2483 and peg.2567 and peg.2747 and peg.648) or (peg.1291 and peg.1333 and peg.1540 and peg.1570 and peg.1571 and peg.1849 and peg.2199 and peg.2483 and peg.2747 and peg.327 and peg.648) or (peg.1291 and peg.1333 and peg.1540 and peg.1570 and peg.1571 and peg.1849 and peg.2199 and peg.2518 and peg.2567 and peg.2747 and peg.648) or (peg.1291 and peg.1333 and peg.1540 and peg.1570 and peg.1571 and peg.1849 and peg.2199 and peg.2518 and peg.2747 and peg.327 and peg.648)

423. UDP-N-acetyl-D-glucosamine 4-epimerase (rxn00295), EC 5.1.3.7
   UDP-N-acetylglucosamine ⇌ UDP-N-acetyl-D-galactosamine  (cytosol)
   Genes: peg.1579 or peg.2214 or peg.2793

424. (S)-Hydroxyhexanoyl-CoA:NAD+ oxidoreductase (rxn03249), EC 1.1.1.35
   NAD + (S)-Hydroxyhexanoyl-CoA ⇌ NADH + H+ + 3-Oxohexanoyl-CoA  (cytosol)
   Genes: peg.2859 or peg.587

425. NADH dehydrogenase (ubiquinone-8 & 3.5 protons) (rxn10122), EC 1.6.5.3
   NADH [cytosol] + 4.5 H+ [cytosol] + Ubiquinone-8 [cytosol] ⇌ NAD [cytosol] + 3.5 H+ [extracellular] + Ubiquinol-8 [cytosol]
   Genes: (peg.2259 and peg.2260 and peg.2261 and peg.2262 and peg.2263 and peg.2264 and peg.2265 and peg.2266 and peg.2267 and peg.2268 and peg.2269 and peg.2270 and peg.2271 and peg.2340) or (peg.683 and peg.684 and peg.685 and peg.687)

426. 4-aminobutanal:NAD+ 1-oxidoreductase (rxn01851), EC 1.2.1.3
   H2O + NAD + 4-Aminobutanal ⇌ NADH + 2 H+ + GABA  (cytosol)
   Genes: peg.1698 or peg.2365

427. 4-Aminobutyraldehyde:NAD+ oxidoreductase (rxn01459), EC 1.2.1.3
   H2O + NADP + 4-Aminobutanal ⇌ NADPH + 2 H+ + GABA  (cytosol)
   Genes: peg.1698 or peg.2365

428. FACOAL140(ISO) (rxn05247), EC 6.2.1.3
   ATP + CoA + H+ + fa1 → PPi + AMP + fa1coa  (cytosol)
   Genes: peg.2120 or peg.586

429. Dipeptide transport via ABC system (ala-his) (rxn05543), EC 3.6.3.23, 3.A.1.5.-
   H2O [cytosol] + ATP [cytosol] + Ala-His [extracellular] → ADP [cytosol] + Phosphate [cytosol] + H+ [cytosol] + Ala-His [cytosol]
   Genes: peg.1132 or peg.1384 or (peg.2810 and peg.2811) or peg.2922

430. 3-Phospho-D-glyceroyl phosphate phosphohydrolase (rxn01103), EC 3.6.1.7
   H2O + 1,3-Bisphospho-D-glycerate → Phosphate + 2 H+ + 3-Phosphoglycerate  (cytosol)
   Genes: peg.992

431. anteisopentadecanoyl-lipoteichoic acid synthesis (n=24), linked, N-acetylglucosamine substituted (rxn10314), EC 2.7.8.-
   24 UDP-N-acetylglucosamine + Anteisopentadecanoyllipoteichoic acid (n=24), linked, unsubstituted ⇌ 24 UDP + Anteisopentadecanoyllipoteichoic acid (n=24), linked, N-acetyl-D-glucosamine  (cytosol)
   Genes: peg.2007

432. Dipeptide transport via ABC system (gly-glu) (rxn05534)
   H2O [cytosol] + ATP [cytosol] + gly-glu-L [extracellular] → ADP [cytosol] + Phosphate [cytosol] + H+ [cytosol] + gly-glu-L [cytosol]
   Genes: peg.1132 or peg.1384 or (peg.2810 and peg.2811) or peg.2922

433. (S)-3-Hydroxyhexadecanoyl-CoA hydro-lyase (rxn03240), EC 4.2.1.17
   (S)-3-Hydroxyhexadecanoyl-CoA ⇌ H2O + (2E)-Hexadecenoyl-CoA  (cytosol)
   Genes: peg.2859 or peg.587

434. acyl-CoA dehydrogenase (hexadecanoyl-CoA) (rxn05732), EC 1.3.99.3
   NADH + H+ + (2E)-Hexadecenoyl-CoA → NAD + Palmitoyl-CoA  (cytosol)
   Genes: peg.2861

435. Gly-Leu ABC transporters (rxn12849), EC 3.A.1.5.-
   H2O [cytosol] + ATP [cytosol] + Gly-Leu [extracellular] → ADP [cytosol] + Phosphate [cytosol] + Gly-Leu [cytosol]
   Genes: peg.1132 or peg.1384 or (peg.2810 and peg.2811) or peg.2922

436. NAD kinase (dTTP) (rxn10060), EC 2.7.1.23
   NAD + TTP ⇌ NADP + dTDP  (cytosol)
   Genes: peg.507

437. rhamnosyltransferase I (LPS core biosynthesis) (rxn09225)
   dTDP-rhamnose + kdo-phospho-heptosyl-phospho-heptosyl-heptosyl-kdo2-lipidA ⇌ dTDP + inner core oligosaccharide lipid A  (cytosol)
   Genes: INITIAL GAP FILLING

438. glucosyltransferase I (LPS core synthesis) (rxn08618), EC 2.4.1.-
   UDP-glucose + inner core oligosaccharide lipid A ⇌ UDP + glucosyl-inner core oligosaccharide lipid A  (cytosol)
   Genes: INITIAL GAP FILLING

439. galactosyltransferase I (LPS core synthesis) (rxn08583), EC 2.4.1.-
   UDP-glucose + glucosyl-inner core oligosaccharide lipid A ⇌ UDP + galactosyl-glucosyl-inner core oligosaccharide lipid A  (cytosol)
   Genes: INITIAL GAP FILLING

440. glucosyltransferase II (LPS core synthesis) (rxn08619), EC 2.4.1.-
   UDP-glucose + galactosyl-glucosyl-inner core oligosaccharide lipid A ⇌ UDP + glucosyl-galactosyl-glucosyl-inner core oligosaccharide lipid A  (cytosol)
   Genes: INITIAL GAP FILLING

441. glucosyltransferase III (LPS core synthesis) (rxn08620), EC 2.4.1.-
   UDP-glucose + glucosyl-galactosyl-glucosyl-inner core oligosaccharide lipid A ⇌ UDP + glucosyl-glucosyl-galactosyl-glucosyl-inner core oligosaccharide lipid A  (cytosol)
   Genes: INITIAL GAP FILLING

442. heptosyltransferase IV (LPS core synthesis) (rxn08713), EC 2.4.1.56
   ADP-L-glycero-D-manno-heptose + glucosyl-glucosyl-galactosyl-glucosyl-inner core oligosaccharide lipid A ⇌ ADP + core oligosaccharide lipid A  (cytosol)
   Genes: INITIAL GAP FILLING

443. Na+:proline symport (rxn05221)
   L-Proline [extracellular] + Na+ [extracellular] ⇌ L-Proline [cytosol] + Na+ [cytosol]
   Genes: peg.2447

444. EX_pro_L_e (rxn10945)
   L-Proline [extracellular] ⇌ L-Proline [cytosol]
   Genes: peg.2311

445. L-proline transport in via proton symport (rxn05638)
   H+ [extracellular] + L-Proline [extracellular] ⇌ H+ [cytosol] + L-Proline [cytosol]
   Genes: peg.2311

446. Lead (Pb+2) ABC transporter (rxn10344)
   H2O [cytosol] + ATP [cytosol] + Pb [cytosol] → ADP [cytosol] + Phosphate [cytosol] + H+ [cytosol] + Pb [extracellular]
   Genes: peg.2230 or peg.338

447. cobalt transport in/out via permease (no H+) (rxn10474)
   Co2+ [extracellular] → Co2+ [cytosol]
   Genes: peg.1731

448. (S)-3-Hydroxyhexadecanoyl-CoA:NAD+ oxidoreductase (rxn03239), EC 1.1.1.35
   NAD + (S)-3-Hydroxyhexadecanoyl-CoA ⇌ NADH + H+ + 3-Oxopalmitoyl-CoA  (cytosol)
   Genes: peg.2859 or peg.587

449. Dipeptide transport via ABC system (ala-asp) (rxn05533), EC 3.6.3.23, 3.A.1.5.-
   H2O [cytosol] + ATP [cytosol] + ala-L-asp-L [extracellular] → ADP [cytosol] + Phosphate [cytosol] + H+ [cytosol] + ala-L-asp-L [cytosol]
   Genes: peg.1132 or peg.1384 or (peg.2810 and peg.2811) or peg.2922

450. isohexadecanoyl-lipoteichoic acid synthesis (n=24), linked, N-acetylglucosamine substituted (rxn10315), EC 2.7.8.-
   24 UDP-N-acetylglucosamine + Isohexadecanoyllipoteichoic acid (n=24), linked, unsubstituted ⇌ 24 UDP + Isohexadecanoyllipoteichoic acid (n=24), linked, N-acetyl-D-glucosamine  (cytosol)
   Genes: peg.2007

451. ATP:nicotinamide-nucleotide adenylyltransferase (rxn00105), EC 2.7.7.1
   ATP + Nicotinamide ribonucleotide ⇌ NAD + PPi  (cytosol)
   Genes: peg.2525

452. stearoyl-lipoteichoic acid synthesis (n=24), linked, N-acetylglucosamine substituted (rxn10309), EC 2.7.8.-
   24 UDP-N-acetylglucosamine + Stearoyllipoteichoic acid (n=24), linked, unsubstituted ⇌ 24 UDP + Stearoyllipoteichoic acid (n=24), linked, N-acetyl-D-glucosamine  (cytosol)
   Genes: peg.2007

453. FACOAL160(ISO) (rxn05250), EC 6.2.1.3
   ATP + CoA + H+ + fa6 → PPi + AMP + fa6coa  (cytosol)
   Genes: peg.2120 or peg.586

454. glutathione:NADP+ oxidoreductase (rxn00086), EC 1.8.1.7
   NADP + 2 GSH ⇌ NADPH + H+ + Oxidized glutathione  (cytosol)
   Genes: peg.2455

455. potassium transport out via proton antiport (rxn05596), EC 2.A.37.-.-
   H+ [extracellular] + K+ [cytosol] ⇌ H+ [cytosol] + K+ [extracellular]
   Genes: peg.2040 or (peg.2542 and peg.2543) or peg.729

456. (R)-Glycerate:NADP+ oxidoreductase (rxn01281), EC 1.1.1.60
   NADP + Glycerate ⇌ NADPH + H+ + Tartronate semialdehyde  (cytosol)
   Genes: peg.2577

457. maltohexaose transport via ABC system (rxn10174)
   H2O [cytosol] + ATP [cytosol] + Maltohexaose [extracellular] → ADP [cytosol] + Phosphate [cytosol] + H+ [cytosol] + Maltohexaose [cytosol]
   Genes: peg.945 and peg.946 and peg.947

458. (S)-Hydroxyoctanoyl-CoA:NAD+ oxidoreductase (rxn03246), EC 1.1.1.35
   NAD + (S)-Hydroxyoctanoyl-CoA ⇌ NADH + H+ + 3-Oxooctanoyl-CoA  (cytosol)
   Genes: peg.2859 or peg.587

459. FACOAL150(anteiso) (rxn05248), EC 6.2.1.3
   ATP + CoA + H+ + fa4 → PPi + AMP + fa4coa  (cytosol)
   Genes: peg.2120 or peg.586

460. (S)-3-hydroxyacyl-CoA:NAD+ oxidoreductase (rxn04750), EC 1.1.1.35
   NAD + (3S)-3-Hydroxyadipyl-CoA ⇌ NADH + H+ + 3-Oxoadipyl-CoA  (cytosol)
   Genes: peg.2859 or peg.587

461. (S)-3-Hydroxydodecanoyl-CoA:NAD+ oxidoreductase (rxn03242), EC 1.1.1.35
   NAD + (S)-3-Hydroxydodecanoyl-CoA ⇌ NADH + H+ + 3-Oxododecanoyl-CoA  (cytosol)
   Genes: peg.2859 or peg.587

462. Dipeptide transport via ABC system (cgly) (rxn05539), EC 3.6.3.23, 3.A.1.5.-
   H2O [cytosol] + ATP [cytosol] + Cys-Gly [extracellular] → ADP [cytosol] + Phosphate [cytosol] + H+ [cytosol] + Cys-Gly [cytosol]
   Genes: peg.1132 or peg.1384 or (peg.2810 and peg.2811) or peg.2922

463. Maltose-ABC transport (rxn05170), EC 3.6.3.18, 3.6.3.19, 3.A.1.1.-
   H2O [cytosol] + ATP [cytosol] + Maltose [extracellular] → ADP [cytosol] + Phosphate [cytosol] + H+ [cytosol] + Maltose [cytosol]
   Genes: peg.945 and peg.946 and peg.947

464. L-Proline-ABC transport (rxn05165), EC 3.6.3.22
   H2O [cytosol] + ATP [cytosol] + L-Proline [extracellular] → ADP [cytosol] + Phosphate [cytosol] + H+ [cytosol] + L-Proline [cytosol]
   Genes: peg.658

465. Gly-Phe ABC transporters (rxn12850), EC 3.A.1.5.-
   H2O [cytosol] + ATP [cytosol] + Gly-Phe [extracellular] → ADP [cytosol] + Phosphate [cytosol] + Gly-Phe [cytosol]
   Genes: peg.1132 or peg.1384 or (peg.2810 and peg.2811) or peg.2922

466. palmitoyl-lipoteichoic acid synthesis (n=24), linked, N-acetylglucosamine substituted (rxn10307), EC 2.7.8.-
   24 UDP-N-acetylglucosamine + Palmitoyllipoteichoic acid (n=24), linked, unsubstituted ⇌ 24 UDP + Palmitoyllipoteichoic acid (n=24), linked, N-acetyl-D-glucosamine  (cytosol)
   Genes: peg.2007

467. Urea transport via facilitate diffusion (rxn05667)
   Urea [extracellular] ⇌ Urea [cytosol]
   Genes: peg.1666

468. myristoyl-lipoteichoic acid synthesis (n=24), linked, N-acetylglucosamine substituted (rxn10308), EC 2.7.8.-
   24 UDP-N-acetylglucosamine + Myristoyllipoteichoic acid (n=24), linked, unsubstituted ⇌ 24 UDP + Myristoyllipoteichoic acid (n=24), linked, N-acetyl-D-glucosamine  (cytosol)
   Genes: peg.2007

469. FACOAL150(ISO) (rxn05249), EC 6.2.1.3
   ATP + CoA + H+ + fa3 → PPi + AMP + fa3coa  (cytosol)
   Genes: peg.2120 or peg.586

470. P1,P4-Bis(5'-nucleosyl)-tetraphosphate nucleotidebisphosphohydrolase (rxn00095), EC 3.6.1.41
   H2O + AppppA → 2 ADP  (cytosol)
   Genes: peg.1385

471. (S)-3-Hydroxydodecanoyl-CoA hydro-lyase (rxn02911), EC 4.2.1.17
   (S)-3-Hydroxydodecanoyl-CoA ⇌ H2O + (2E)-Dodecenoyl-CoA  (cytosol)
   Genes: peg.2859 or peg.587

472. acyl-CoA dehydrogenase (dodecanoyl-CoA) (rxn10013), EC 1.3.99.3
   NADH + H+ + (2E)-Dodecenoyl-CoA → NAD + Lauroyl-CoA  (cytosol)
   Genes: peg.2861

473. Cobalamin uptake in via ABC transport (rxn05515), EC 3.6.3.33
   H2O [cytosol] + ATP [cytosol] + Vitamin B12r [extracellular] → ADP [cytosol] + Phosphate [cytosol] + H+ [cytosol] + Vitamin B12r [cytosol]
   Genes: peg.679 and peg.681

474. (S)-Hydroxyoctanoyl-CoA hydro-lyase (rxn03247), EC 4.2.1.17
   (S)-Hydroxyoctanoyl-CoA ⇌ H2O + (2E)-Octenoyl-CoA  (cytosol)
   Genes: peg.2859 or peg.587

475. acyl-CoA dehydrogenase (octanoyl-CoA) (rxn10011), EC 1.3.99.3
   NADH + H+ + (2E)-Octenoyl-CoA → NAD + Octanoyl-CoA  (cytosol)
   Genes: peg.2861

476. (S)-Dihydroorotate:oxygen oxidoreductase (rxn01360), EC 1.3.3.1
   O2 + S-Dihydroorotate → H2O2 + Orotate  (cytosol)
   Genes: peg.1332 and peg.454

477. anteisoheptadecanoyl-lipoteichoic acid synthesis (n=24), linked, N-acetylglucosamine substituted (rxn10311), EC 2.7.8.-
   24 UDP-N-acetylglucosamine + Anteisoheptadecanoyllipoteichoic acid (n=24), linked, unsubstituted ⇌ 24 UDP + Anteisoheptadecanoyllipoteichoic acid (n=24), linked, N-acetyl-D-glucosamine  (cytosol)
   Genes: peg.2007

478. trans,trans-Farnesyl-diphosphate:isopentenyl-diphosphate (rxn01486), EC 2.5.1.29
   Isopentenyldiphosphate + Farnesyldiphosphate → PPi + Geranylgeranyl diphosphate  (cytosol)
   Genes: peg.2051 or peg.2480 or peg.2915

479. Geranylgeranyl-diphosphate:geranylgeranyl-diphosphate (rxn01489), EC 2.5.1.32
   2 Geranylgeranyl diphosphate → PPi + Prephytoene diphosphate  (cytosol)
   Genes: peg.1364 or peg.89

480. prephytoene diphosphate:geranylgeranyl-diphosphate (rxn02945), EC 2.5.1.32
   Prephytoene diphosphate → PPi + 15-cis-Phytoene  (cytosol)
   Genes: peg.1364 or peg.89

481. prephytoene diphosphate:geranylgeranyl-diphosphate (rxn05031), EC 2.5.1.32
   Prephytoene diphosphate → PPi + Phytoene  (cytosol)
   Genes: peg.1364 or peg.89

482. GGTT (rxn05287), EC 2.5.1.81
   Isopentenyldiphosphate + Geranylgeranyl diphosphate → PPi + pendp  (cytosol)
   Genes: peg.2051 or peg.2480 or peg.2915

483. PPTT (rxn03892), EC 2.5.1.33
   Isopentenyldiphosphate + pendp → PPi + all-trans-Hexaprenyl diphosphate  (cytosol)
   Genes: peg.2051 or peg.2480 or peg.2915

484. trans-hexaprenyltranstransferase (rxn03891), EC 2.5.1.30
   Isopentenyldiphosphate + all-trans-Hexaprenyl diphosphate → PPi + all-trans-Heptaprenyl diphosphate  (cytosol)
   Genes: peg.2051 or peg.2480 or peg.2915

485. rxn12008, EC 2.5.1.-
   Isopentenyldiphosphate + all-trans-Heptaprenyl diphosphate → PPi + Farnesylfarnesylgeraniol  (cytosol)
   Genes: peg.2051 or peg.2480 or peg.2915

486. (S)-3-Hydroxytetradecanoyl-CoA:NAD+ oxidoreductase (rxn06777), EC 1.1.1.35
   NAD + (S)-3-Hydroxytetradecanoyl-CoA ⇌ NADH + H+ + 3-Oxotetradecanoyl-CoA  (cytosol)
   Genes: peg.2859 or peg.587

487. Dipeptide transport via ABC system (ala-thr) (rxn05545), EC 3.A.1.5.-
   H2O [cytosol] + ATP [cytosol] + ala-L-Thr-L [extracellular] → ADP [cytosol] + Phosphate [cytosol] + H+ [cytosol] + ala-L-Thr-L [cytosol]
   Genes: peg.1132 or peg.1384 or (peg.2810 and peg.2811) or peg.2922

488. XMP:pyrophosphate phosphoribosyltransferase (rxn01544), EC 2.4.2.8
   PRPP + XAN → PPi + XMP  (cytosol)
   Genes: peg.1109

489. Lysophospholipase L1 (2-acylglycerophosphoethanolamine, n-C18:0) (periplasm) (rxn10369), EC 3.1.1.5
   H2O + H+ + L-2-Lysophosphatidylethanolamine → Glycerophosphoethanolamine + ocdca_C18H35O2  (cytosol)
   Genes: peg.1414

490. adenylate kinase (Inorganic triphosphate) (rxn10052), EC 2.7.4.3
   AMP + H+ + Triphosphate ⇌ ADP + PPi  (cytosol)
   Genes: peg.1629

491. Potassium uptake (rxn05206), EC 1.A.1.-.-
   K+ [extracellular] ⇌ K+ [cytosol]
   Genes: peg.1117 or peg.2777

492. Carbonic acid hydro-lyase (rxn00102), EC 4.2.1.1
   H+ + H2CO3 ⇌ H2O + CO2  (cytosol)
   Genes: peg.1381 or peg.312

493. 5'-nucleotidase (dUMP) (rxn01521), EC 3.1.3.5
   H2O + dUMP → Phosphate + H+ + Deoxyuridine  (cytosol)
   Genes: peg.1442 or peg.226

494. Dipeptide transport via ABC system (ala-glu) (rxn05541), EC 3.A.1.5.-
   H2O [cytosol] + ATP [cytosol] + ala-L-glu-L [extracellular] → ADP [cytosol] + Phosphate [cytosol] + H+ [cytosol] + ala-L-glu-L [cytosol]
   Genes: peg.1132 or peg.1384 or (peg.2810 and peg.2811) or peg.2922

495. Dipeptide transport via ABC system (gly-gln) (rxn05547), EC 3.6.3.23, 3.A.1.5.-
   H2O [cytosol] + ATP [cytosol] + Gly-Gln [extracellular] → ADP [cytosol] + Phosphate [cytosol] + H+ [cytosol] + Gly-Gln [cytosol]
   Genes: peg.1132 or peg.1384 or (peg.2810 and peg.2811) or peg.2922

496. Dipeptide transport via ABC system (gly-pro-L) (rxn05538), EC 3.A.1.5.-
   H2O [cytosol] + ATP [cytosol] + gly-pro-L [extracellular] → ADP [cytosol] + Phosphate [cytosol] + H+ [cytosol] + gly-pro-L [cytosol]
   Genes: peg.1132 or peg.1384 or (peg.2810 and peg.2811) or peg.2922

497. aminopeptidase (rxn12638), EC 3.4.11.2
   H2O + gly-pro-L → Glycine + H+ + L-Proline  (cytosol)
   Genes: peg.1013 or peg.1357 or peg.396

498. ITP:cytidine 5'-phosphotransferase (rxn00707), EC 2.7.1.48
   ITP + Cytidine ⇌ CMP + IDP  (cytosol)
   Genes: peg.10

499. Nicotinate D-ribonucleotide phosphohydrolase (rxn02400), EC 3.1.3.5
   H2O + Nicotinate ribonucleotide → Phosphate + H+ + Nicotinate D-ribonucleoside  (cytosol)
   Genes: peg.1442

500. hydrogenase (ubiquinone-8: 2 protons) (rxn10118), EC 1.18.99.1
   2 H+ [cytosol] + H2 [cytosol] + Ubiquinone-8 [cytosol] → 2 H+ [extracellular] + Ubiquinol-8 [cytosol]
   Genes: peg.783

501. cadminum transport out via antiport (rxn05517)
   H+ [extracellular] + K+ [extracellular] + Cd2+ [cytosol] ⇌ H+ [cytosol] + K+ [cytosol] + Cd2+ [extracellular]
   Genes: peg.1035

502. isotetradecanoyl-lipoteichoic acid synthesis (n=24), linked, N-acetylglucosamine substituted (rxn10312), EC 2.7.8.-
   24 UDP-N-acetylglucosamine + Isotetradecanoyllipoteichoic acid (n=24), linked, unsubstituted ⇌ 24 UDP + Isotetradecanoyllipoteichoic acid (n=24), linked, N-acetyl-D-glucosamine  (cytosol)
   Genes: peg.2007

503. Nicotinamide ribonucleotide phosphohydrolase (rxn01670), EC 3.1.3.5
   H2O + Nicotinamide ribonucleotide → Phosphate + H+ + N-Ribosylnicotinamide  (cytosol)
   Genes: peg.1442

504. Formylmethanofuran:(NAD) oxidoreductase (rxn11938), EC 1.2.99.5
   H2O + NAD + Formylmethanofuran → NADH + CO2 + Methanofuran  (cytosol)
   Genes: (peg.101 and peg.102) or peg.99

505. Dipeptide transport via ABC system (gly-asn) (rxn05546), EC 3.A.1.5.-
   H2O [cytosol] + ATP [cytosol] + gly-asn-L [extracellular] → ADP [cytosol] + Phosphate [cytosol] + H+ [cytosol] + gly-asn-L [cytosol]
   Genes: peg.1132 or peg.1384 or (peg.2810 and peg.2811) or peg.2922

506. Pyrophosphate phosphohydrolase (rxn00001), EC 3.6.1.1
   H2O + PPi → 2 Phosphate + 2 H+  (cytosol)
   Genes: peg.314

507. isopentadecanoyl-lipoteichoic acid synthesis (n=24), linked, N-acetylglucosamine substituted (rxn10313), EC 2.7.8.-
   24 UDP-N-acetylglucosamine + Isopentadecanoyllipoteichoic acid (n=24), linked, unsubstituted ⇌ 24 UDP + Isopentadecanoyllipoteichoic acid (n=24), linked, N-acetyl-D-glucosamine  (cytosol)
   Genes: peg.2007

508. (S)-Hydroxydecanoyl-CoA:NAD+ oxidoreductase (rxn03244), EC 1.1.1.35
   NAD + (S)-Hydroxydecanoyl-CoA ⇌ NADH + H+ + 3-Oxodecanoyl-CoA  (cytosol)
   Genes: peg.2859 or peg.587

509. FACOAL170(anteiso) (rxn05251), EC 6.2.1.3
   ATP + CoA + H+ + fa12 → PPi + AMP + fa12coa  (cytosol)
   Genes: peg.2120 or peg.586

510. cadmium transport out via ABC system (rxn05516), EC 3.6.3.3, 3.6.3.46, 3.A.3.-.-
   H2O [cytosol] + ATP [cytosol] + Cd2+ [cytosol] → ADP [cytosol] + Phosphate [cytosol] + H+ [cytosol] + Cd2+ [extracellular]
   Genes: peg.2230 or peg.338

511. Maltotriose transport via ABC system (rxn05608), EC 3.6.3.18
   H2O [cytosol] + ATP [cytosol] + Amylotriose [extracellular] → ADP [cytosol] + Phosphate [cytosol] + H+ [cytosol] + Amylotriose [cytosol]
   Genes: peg.945 and peg.946 and peg.947

512. Phosphoenolpyruvate:UDP-N-acetyl-D-glucosamine (rxn00461), EC 2.5.1.7
   UDP-N-acetylglucosamine + Phosphoenolpyruvate ⇌ Phosphate + H+ + UDP-N-acetylglucosamine enolpyruvate  (cytosol)
   Genes: peg.2928

513. UDP-N-acetylmuramate:NADP+ oxidoreductase (rxn02285), EC 1.1.1.158
   NADPH + H+ + UDP-N-acetylglucosamine enolpyruvate → NADP + UDP-MurNAc  (cytosol)
   Genes: peg.1641

514. Dipeptide transport via ABC system (ala-gln) (rxn05540), EC 3.6.3.23, 3.A.1.5.-
   H2O [cytosol] + ATP [cytosol] + Ala-Gln [extracellular] → ADP [cytosol] + Phosphate [cytosol] + H+ [cytosol] + Ala-Gln [cytosol]
   Genes: peg.1132 or peg.1384 or (peg.2810 and peg.2811) or peg.2922

515. D-AlanineD-Alanine ligase (ADP-forming) (rxn00851), EC 6.3.2.4
   ATP + 2 D-Alanine → ADP + Phosphate + H+ + Ala-Ala  (cytosol)
   Genes: peg.1640 or peg.2906

516. UDP-N-acetylmuramoyl-L-alanyl-D-glutamyl-meso-2,6- (rxn03164), EC 6.3.2.10
   ATP + Ala-Ala + UDP-N-acetylmuramoyl-L-alanyl-D-gamma-glutamyl-meso-2-6-diaminopimelate → ADP + Phosphate + H+ + UDP-N-acetylmuramoyl-L-alanyl-D-glutamyl-6-carboxy-L-lysyl-D-alanyl- D-alanine  (cytosol)
   Genes: peg.1647

517. dihydoorotic acid dehydrogenase (quinone8) (rxn08335), EC 1.3.3.1
   S-Dihydroorotate + Ubiquinone-8 → Orotate + Ubiquinol-8  (cytosol)
   Genes: peg.1332 and peg.454

518. ATP phosphohydrolase (protein-secreting) (rxn00062), EC 3.6.1.3
   H2O + ATP → ADP + Phosphate + H+  (cytosol)
   Genes: none (spontaneous)

519. 2-Oxo-4-methyl-3-carboxypentanoate decarboxylation (rxn01208)
   H+ + 2-isopropyl-3-oxosuccinate → CO2 + 4MOP  (cytosol)
   Genes: none (spontaneous)

520. rxn04132
   H2O + 5-Hydroxyisourate → CO2 + (R)-Allantoin  (cytosol)
   Genes: none (spontaneous)

521. rxn04133
   H2O + 5-Hydroxyisourate → CO2 + (S)(+)-Allantoin_C4H6N4O3  (cytosol)
   Genes: none (spontaneous)

522. H2Ot5 (rxn05319)
   H2O [cytosol] → H2O [extracellular]
   Genes: none (spontaneous)

523. CO2 transport via diffusion (rxn05467)
   CO2 [extracellular] ⇌ CO2 [cytosol]
   Genes: none (spontaneous)

524. O2 transport via diffusion (rxn05468)
   O2 [extracellular] ⇌ O2 [cytosol]
   Genes: none (spontaneous)

525. L-glutamate 5-semialdehyde dehydratase (spontaneous) (rxn02374)
   L-Glutamate5-semialdehyde → H2O + H+ + 1-Pyrroline-5-carboxylate  (cytosol)
   Genes: none (spontaneous)

526. rxn05116
   H+ + 2-Amino-3-oxo-4-phosphonooxybutyrate → CO2 + 3-Amino-2-oxopropyl phosphate  (cytosol)
   Genes: none (spontaneous)

527. rxn03012, EC 3.5.99.-
   L-2-Amino-6-oxopimelate → H2O + H+ + tetrahydrodipicolinate  (cytosol)
   Genes: none (spontaneous)

528. carbamate hydro-lyase (rxn05064), EC 4.2.1.104
   2 H+ + Carbamate ⇌ CO2 + NH3  (cytosol)
   Genes: none (spontaneous)

529. rxn00574
   2 H+ + Nitrate → H2O + Nitrite  (cytosol)
   Genes: none (spontaneous)

530. L-2-amino-3-oxobutanoate decarboxylation (spontaneous) (rxn02666)
   H+ + L-2-Amino-acetoacetate → CO2 + Aminoacetone  (cytosol)
   Genes: none (spontaneous)

531. rxn04457
   H+ + 5-Hydroxy-2-oxo-4-ureido-2,5-dihydro-1H-imidazole-5-carboxylate → CO2 + (R)-Allantoin  (cytosol)
   Genes: none (spontaneous)

532. rxn04456, EC 4.1.1.-
   H+ + 5-Hydroxy-2-oxo-4-ureido-2,5-dihydro-1H-imidazole-5-carboxylate → CO2 + (S)(+)-Allantoin_C4H6N4O3  (cytosol)
   Genes: none (spontaneous)

533. 2-Aminoadipate 6-semialdehyde (rxn01664), EC 1.4.1.18
   2-Aminoadipate 6-semialdehyde → H2O + H+ + delta1-Piperideine-6-L-carboxylate  (cytosol)
   Genes: none (spontaneous)

534. 6-Amino-2-oxohexanoate cyclation (rxn02916)
   2-Oxo-6-aminocaproate → H2O + H+ + delta1-Piperideine-2-carboxylate  (cytosol)
   Genes: none (spontaneous)

535. sulfate transport in via proton symport (rxn05651), EC 2.A.53.-.-
   Sulfate [extracellular] + H+ [extracellular] ⇌ Sulfate [cytosol] + H+ [cytosol]
   Genes: UNIVERSAL

536. Sulfate adenyltransferase (rxn09240), EC 2.7.7.4
   H2O + ATP + GTP + Sulfate ⇌ Phosphate + PPi + GDP + APS  (cytosol)
   Genes: peg.1528 and peg.1529

537. chlorideion transport out via diffusion (rxn10473)
   Cl- [extracellular] ⇌ Cl- [cytosol]
   Genes: UNIVERSAL

538. magnesium transport via ABC system (rxn10571), EC 3.6.3.2, 7.2.2.m
   H2O [cytosol] + ATP [cytosol] + Mg [extracellular] → ADP [cytosol] + Phosphate [cytosol] + H+ [cytosol] + Mg [cytosol]
   Genes: UNIVERSAL

539. Fe3+-ABC transport (rxn05195), EC 3.6.3.30, 7.2.2.e
   H2O [cytosol] + ATP [cytosol] + fe3 [extracellular] → ADP [cytosol] + Phosphate [cytosol] + H+ [cytosol] + fe3 [cytosol]
   Genes: UNIVERSAL

540. iron (II) transport via ABC system (rxn05555)
   H2O [cytosol] + ATP [cytosol] + Fe2+ [extracellular] → ADP [cytosol] + Phosphate [cytosol] + H+ [cytosol] + Fe2+ [cytosol]
   Genes: UNIVERSAL

541. D-glycero-D-manno-heptose 1,7-bisphosphate phosphatase (rxn03919), EC 3.1.-.-
   H2O + D-Glycero-D-manno-heptose1-7-bisphosphate → Phosphate + H+ + D-Glycero-D-manno-heptose1-phosphate  (cytosol)
   Genes: INITIAL GAP FILLING

542. Endotoxin Synthesis (lauroyl transferase) (rxn06865), EC 2.3.1.-
   kdo2-lipid iva + Dodecanoyl-ACP → Lauroyl-KDO2-lipid IV(A) + ACP  (cytosol)
   Genes: INITIAL GAP FILLING

543. Endotoxin Synthesis (myristoyl transferase) (rxn06848), EC 2.3.1.-
   Lauroyl-KDO2-lipid IV(A) + Myristoyl-ACP → kdo2-lipid a + ACP  (cytosol)
   Genes: INITIAL GAP FILLING

544. heptosyltransferase I (LPS core synthesis) (rxn08710), EC 2.4.1.-
   kdo2-lipid a + ADP-L-glycero-D-manno-heptose ⇌ ADP + heptosyl-kdo2-lipidA  (cytosol)
   Genes: INITIAL GAP FILLING

545. heptosyltransferase II (LPS core synthesis) (rxn08711), EC 2.4.1.-
   ADP-L-glycero-D-manno-heptose + heptosyl-kdo2-lipidA ⇌ ADP + heptosyl-heptosyl-kdo2-lipidA  (cytosol)
   Genes: peg.889 or peg.959

546. LPS heptose kinase I (LPS core synthesis) (rxn08708), EC 2.7.-.-
   ATP + heptosyl-heptosyl-kdo2-lipidA ⇌ ADP + phospho-heptosyl-heptosyl-kdo2-lipidA  (cytosol)
   Genes: INITIAL GAP FILLING

547. heptosyltransferase III (LPS core synthesis) (rxn08712), EC 2.4.1.-
   ADP-L-glycero-D-manno-heptose + phospho-heptosyl-heptosyl-kdo2-lipidA ⇌ ADP + heptosyl-phospho-heptosyl-heptosyl-kdo2-lipidA  (cytosol)
   Genes: peg.961

548. LPS heptose kinase II (LPS core synthesis) (rxn08709)
   ATP + heptosyl-phospho-heptosyl-heptosyl-kdo2-lipidA ⇌ ADP + phospho-heptosyl-phospho-heptosyl-heptosyl-kdo2-lipidA  (cytosol)
   Genes: INITIAL GAP FILLING

549. 3-deoxy-D-manno-octulosonic acid transferase III (LPS core biosynthesis) (rxn08954)
   CMP-KDO + phospho-heptosyl-phospho-heptosyl-heptosyl-kdo2-lipidA ⇌ CMP + kdo-phospho-heptosyl-phospho-heptosyl-heptosyl-kdo2-lipidA  (cytosol)
   Genes: INITIAL GAP FILLING

550. Formate:tetrahydrofolate ligase (ADP-forming) (rxn00690), EC 3.5.4.9
   ATP + Formate + Tetrahydrofolate ⇌ ADP + Phosphate + 10-Formyltetrahydrofolate  (cytosol)
   Genes: GAP FILLING

551. chorismate pyruvate-lyase (4-hydroxybenzoate-forming) (rxn00966), EC 4.1.3.40
   Chorismate → Pyruvate + 4-Hydroxybenzoate  (cytosol)
   Genes: GAP FILLING

552. glycolaldehyde:NAD+ oxidoreductase (rxn00979), EC 1.2.1.21
   H2O + NAD + Glycolaldehyde ⇌ NADH + 2 H+ + Glycolate  (cytosol)
   Genes: GAP FILLING

553. (S)-2-Hydroxy-acid:oxygen 2-oxidoreductase (rxn00333), EC 1.1.3.15
   O2 + Glycolate → H2O2 + Glyoxalate  (cytosol)
   Genes: peg.179

554. Protoporphyrinogen-IX:oxygen oxidoreductase (rxn02304), EC 1.3.3.4
   3 O2 + 2 ProtoporphyrinogenIX ⇌ 6 H2O + 2 Protoporphyrin  (cytosol)
   Genes: GAP FILLING

555. 2-Amino-4-hydroxy-6-(erythro-1,2,3-trihydroxypropyl) (rxn03167), EC 3.1.3.1
   3 H2O + 7,8-Dihydroneopterin 3'-triphosphate → 3 Phosphate + 3 H+ + Dihydroneopterin  (cytosol)
   Genes: GAP FILLING

556. pyrimidine phosphatase (rxn05039), EC 3.1.3.-
   H2O + 5-Amino-6--5-phosphoribitylaminouracil → Phosphate + H+ + 4--1-D-Ribitylamino-5-aminouracil  (cytosol)
   Genes: GAP FILLING

557. Manganese-ABC transport (rxn05149), EC 3.6.3.35, 3.A.1.15.-, 7.2.2.c
   H2O [cytosol] + ATP [cytosol] + Mn2+ [extracellular] → ADP [cytosol] + Phosphate [cytosol] + Mn2+ [cytosol] + H+ [cytosol]
   Genes: GAP FILLING

558. Spermidine-ABC transport (rxn05175), EC 3.6.3.31
   H2O [cytosol] + ATP [cytosol] + Spermidine [extracellular] → ADP [cytosol] + Phosphate [cytosol] + H+ [cytosol] + Spermidine [cytosol]
   Genes: GAP FILLING

559. Thiamine transport in via proton symport (rxn09657)
   H+ [extracellular] + Thiamin [extracellular] → H+ [cytosol] + Thiamin [cytosol]
   Genes: GAP FILLING

560. ATP:thiamine phosphotransferase (rxn01538), EC 2.7.1.89
   ATP + Thiamin ⇌ ADP + Thiamine phosphate  (cytosol)
   Genes: GAP FILLING

561. Ca ATPase (rxn10821)
   H2O [cytosol] + ATP [cytosol] + 2 Ca2+ [cytosol] ⇌ ADP [cytosol] + Phosphate [cytosol] + 2 Ca2+ [extracellular] + H+ [extracellular]
   Genes: GAP FILLING

562. cpd00155 phosphorylase (rxn05740), EC 2.4.1.1
   Phosphate + H+ + Glycogen ⇌ Glucose-1-phosphate + glycogen(n-1)  (cytosol)
   Genes: peg.2681

563. alpha-D-Glucose 1-phosphate 1,6-phosphomutase (rxn00704), EC 5.4.2.2
   Glucose-1-phosphate ⇌ D-glucose-6-phosphate  (cytosol)
   Genes: GAP FILLING

564. alpha-D-Glucose 6-phosphate ketol-isomerase (rxn01977), EC 5.1.3.15
   D-glucose-6-phosphate ⇌ beta-D-Glucose 6-phosphate  (cytosol)
   Genes: peg.1055

565. glycogen synthase (ADPGlc) (rxn08615), EC 2.4.1.21
   ADPglucose + glycogen(n-1) ⇌ ADP + Glycogen  (cytosol)
   Genes: peg.53 or peg.713

566. ZN2t4 (rxn05315)
   Zn2+ [cytosol] + H+ [extracellular] + K+ [extracellular] ⇌ Zn2+ [extracellular] + H+ [cytosol] + K+ [cytosol]
   Genes: peg.1035

567. Zinc-ABC transport (rxn05150), EC 3.A.1.15.-, 7.2.2.s
   H2O [cytosol] + ATP [cytosol] + Zn2+ [extracellular] → ADP [cytosol] + Phosphate [cytosol] + Zn2+ [cytosol] + H+ [cytosol]
   Genes: peg.1815 and peg.1816 and peg.1817

568. Copper transport via ABC system (rxn10481)
   H2O [cytosol] + ATP [cytosol] + Cu2+ [extracellular] → ADP [cytosol] + Phosphate [cytosol] + Cu2+ [cytosol] + H+ [cytosol]
   Genes: peg.2230 or peg.338

569. Copper export via ATPase (rxn05528), EC 3.6.3.-, 3.6.3.4, 3.A.3.-.-
   H2O [cytosol] + ATP [cytosol] + Cu2+ [cytosol] → ADP [cytosol] + Phosphate [cytosol] + Cu2+ [extracellular] + H+ [cytosol]
   Genes: peg.2230 or peg.338